Cardiolipin Biosynthesis CL(a-13:0/15:0/18:0/21:0) (SMP0232042)

Organism: Homo sapiens
Category: Metabolite Pathway / Metabolic

Summary
Cardiolipin (CL) is an important component of the inner mitochondrial membrane where it constitutes about 20% of the total lipid composition. It is essential for the optimal function of numerous enzymes that are involved in mitochondrial energy metabolism (Wikipedia). Cardiolipin biosynthesis occurs mainly in the mitochondria, but there also exists an alternative synthesis route for CDP-diacylglycerol that takes place in the endoplasmic reticulum. This second route may supplement this pathway. All membrane-localized enzymes are coloured dark green in the image. First, dihydroxyacetone phosphate (or glycerone phosphate) from glycolysis is used by the cytosolic enzyme glycerol-3-phosphate dehydrogenase [NAD(+)] to synthesize sn-glycerol 3-phosphate. Second, the mitochondrial outer membrane enzyme glycerol-3-phosphate acyltransferase esterifies an acyl-group to the sn-1 position of sn-glycerol 3-phosphate to form 1-acyl-sn-glycerol 3-phosphate (lysophosphatidic acid or LPA). Third, the enzyme 1-acyl-sn-glycerol-3-phosphate acyltransferase converts LPA into phosphatidic acid (PA or 1,2-diacyl-sn-glycerol 3-phosphate) by esterifying an acyl-group to the sn-2 position of the glycerol backbone. PA is then transferred to the inner mitochondrial membrane to continue cardiolipin synthesis. Fourth, magnesium-dependent phosphatidate cytidylyltransferase catalyzes the conversion of PA into CDP-diacylglycerol. Fifth, CDP-diacylglycerol--glycerol-3-phosphate 3-phosphatidyltransferase synthesizes phosphatidylglycerophosphate (PGP). Sixth, phosphatidylglycerophosphatase and protein-tyrosine phosphatase dephosphorylates PGP to form phosphatidylglycerol (PG). Last, cardiolipin synthase catalyzes the synthesis of cardiolipin by transferring a phosphatidyl group from a second CDP-diacylglycerol to PG. It requires a divalent metal cation cofactor.

Proteins
Glycerol-3-phosphate dehydrogenase [NAD(+)], cytoplasmic (GPD1, P21695); 1-Acyl-sn-glycerol-3-phosphate acyltransferase epsilon (AGPAT5, Q9NUQ2); Phosphatidate cytidylyltransferase 2 (CDS2, O95674); CDP-diacylglycerol--glycerol-3-phosphate 3-phosphatidyltransferase, mitochondrial (PGS1, Q32NB8); Phosphatidylglycerophosphatase and protein-tyrosine phosphatase 1 (PTPMT1, Q8WUK0); Cardiolipin synthase (CRLS1, Q9UJA2); Glycerol-3-phosphate acyltransferase

Genes in the diagram
GPAM

Metabolites
Anteisotridecanoyl-CoA; Coenzyme A; Cytidine monophosphate; Cytidine triphosphate; Dihydroxyacetone phosphate; Glycerol 3-phosphate; Hydrogen Ion; LysoPA(a-13:0/0:0); NAD; NADH; Pentadecanoyl-CoA; PG(16:0/16:0); Phosphate; Pyrophosphate; Water

Reactions among these elements
1. Dihydroxyacetone phosphate + NADH => Glycerol 3-phosphate + NAD; catalysed by Glycerol-3-phosphate dehydrogenase [NAD(+)], cytoplasmic (GPD1)
2. Anteisotridecanoyl-CoA + Glycerol 3-phosphate => Coenzyme A + LysoPA(a-13:0/0:0); catalysed by Glycerol-3-phosphate acyltransferase (GPAM)

References
PMID 16678169, PMID 21173190, PMID 22409430, PMID 18238778, PMID 16460752, PMID 24549054, PMID 7772607, PMID 14702039, PMID 17974005